Glucosinolate biosynthesis in an organism or community that the file does not name
Subsystem of Model Exported from COBRA Toolbox (emilpaulitz/PCM), a genome-scale metabolic model of an organism or community that the file does not name. It holds 6 reactions and 1 gene.

1. L-Leucine:2-oxoglutarate aminotransferase, EC 2.6.1.42
   alpha-Ketoglutarate, 2-Oxoglutarate + L-Leucine + 0.0860859 prot_G00700 -> Glutamate + 4-Methyl-2-oxopentanoate  (chloroplast)
   Genes: ATSus_1_3G45640

2. L-Leucine:2-oxoglutarate aminotransferase (reversible), EC 2.6.1.42
   Glutamate + 4-Methyl-2-oxopentanoate + 0.148806 prot_G00700 -> alpha-Ketoglutarate, 2-Oxoglutarate + L-Leucine  (chloroplast)
   Genes: ATSus_1_3G45640

3. L-Valine:2-oxoglutarate aminotransferase, EC 2.6.1.42
   alpha-Ketoglutarate, 2-Oxoglutarate + L-Valine + 0.0846861 prot_G00700 -> Glutamate + 3-Methyl-2-oxobutanoate  (chloroplast)
   Genes: ATSus_1_3G45640

4. L-Valine:2-oxoglutarate aminotransferase (reversible), EC 2.6.1.42
   Glutamate + 3-Methyl-2-oxobutanoate + 0.0598643 prot_G00700 -> alpha-Ketoglutarate, 2-Oxoglutarate + L-Valine  (chloroplast)
   Genes: ATSus_1_3G45640

5. L-Isoleucine:2-oxoglutarate aminotransferase, EC 2.6.1.42
   alpha-Ketoglutarate, 2-Oxoglutarate + H+, proton + L-Isoleucine + 0.0598643 prot_G00700 -> Glutamate + (S)-3-Methyl-2-oxopentanoic acid  (chloroplast)
   Genes: ATSus_1_3G45640

6. L-Isoleucine:2-oxoglutarate aminotransferase (reversible), EC 2.6.1.42
   Glutamate + (S)-3-Methyl-2-oxopentanoic acid + 0.0598643 prot_G00700 -> alpha-Ketoglutarate, 2-Oxoglutarate + H+, proton + L-Isoleucine  (chloroplast)
   Genes: ATSus_1_3G45640